One subsystem of blankName (saracardoso/Metabolic_Models), a genome-scale metabolic model of Homo sapiens: 4034 reactions and 586 genes (part 21 of 21).

reaction | equation | compartment | EC | gene rule | PMID
Transport of Sphingomyelin (D18:1/16:1) | Sm (D18:1/16:1), Sphingomyelin [cytosol] => Sm (D18:1/16:1), Sphingomyelin [extracellular] | several | - | - | - Closed in the default model.
Transport of Sphingomyelin (D18:1/16:1), Vescicular Transport | Sm (D18:1/16:1), Sphingomyelin [extracellular] => Sm (D18:1/16:1), Sphingomyelin [cytosol] | several | 3.6.3.1 | - | 11581500, 10856719 Closed in the default model.
Transport of Sphingomyelin (D18:1/16:1), Active Transport | ATP [cytosol] + H2O [cytosol] + Sm (D18:1/16:1), Sphingomyelin [cytosol] => ADP [cytosol] + H+ [cytosol] + Pi [cytosol] + Sm (D18:1/16:1), Sphingomyelin [extracellular] | several | 3.6.3.44 | ABCB1 or ABCC1 | - Closed in the default model.
Transport of Sphingomyelin (D18:1/17:0) | Sm (D18:1/17:0), Sphingomyelin [cytosol] => Sm (D18:1/17:0), Sphingomyelin [extracellular] | several | 2.3.1.13 | - | - Closed in the default model.
Transport of Sphingomyelin (D18:1/17:0), Vescicular | Sm (D18:1/17:0), Sphingomyelin [extracellular] => Sm (D18:1/17:0), Sphingomyelin [cytosol] | several | 3.6.3.1 | - | 11581500, 10856719 Closed in the default model.
Transport of Sphingomyelin (D18:1/17:0), Active | ATP [cytosol] + H2O [cytosol] + Sm (D18:1/17:0), Sphingomyelin [cytosol] => ADP [cytosol] + H+ [cytosol] + Pi [cytosol] + Sm (D18:1/17:0), Sphingomyelin [extracellular] | several | 3.6.3.44 | ABCB1 or ABCC1 | - Closed in the default model.
Transport of Sphingomyelin (D18:1/18:0) | Sm (D18:1/18:0), Sphingomyelin [cytosol] => Sm (D18:1/18:0), Sphingomyelin [extracellular] | several | - | - | - Closed in the default model.
Transport of Sphingomyelin (D18:1/18:0), Vescicular | Sm (D18:1/18:0), Sphingomyelin [extracellular] => Sm (D18:1/18:0), Sphingomyelin [cytosol] | several | - | - | 11581500, 10856719 Closed in the default model.
Transport of Sphingomyelin (D18:1/18:0), Active | ATP [cytosol] + H2O [cytosol] + Sm (D18:1/18:0), Sphingomyelin [cytosol] => ADP [cytosol] + H+ [cytosol] + Pi [cytosol] + Sm (D18:1/18:0), Sphingomyelin [extracellular] | several | 3.6.3.44 | ABCB1 or ABCC1 | - Closed in the default model.
Transport of Sphingomyelin (D18:1/18:1) | Sm (D18:1/18:1), Sphingomyelin [cytosol] => Sm (D18:1/18:1), Sphingomyelin [extracellular] | several | - | - | - Closed in the default model.
Transport of Sphingomyelin (D18:1/18:1), Vescicular | Sm (D18:1/18:1), Sphingomyelin [extracellular] => Sm (D18:1/18:1), Sphingomyelin [cytosol] | several | - | - | 11581500, 10856719 Closed in the default model.
Transport of Sphingomyelin (D18:1/18:1), Active | ATP [cytosol] + H2O [cytosol] + Sm (D18:1/18:1), Sphingomyelin [cytosol] => ADP [cytosol] + H+ [cytosol] + Pi [cytosol] + Sm (D18:1/18:1), Sphingomyelin [extracellular] | several | 3.6.3.44 | ABCB1 or ABCC1 | - Closed in the default model.
Transport of Sphingomyelin (D18:1/20:0) | Sm (D18:1/20:0), Sphingomyelin [cytosol] => Sm (D18:1/20:0), Sphingomyelin [extracellular] | several | - | - | - Closed in the default model.
Transport of Sphingomyelin (D18:1/20:0), Vescicular | Sm (D18:1/20:0), Sphingomyelin [extracellular] => Sm (D18:1/20:0), Sphingomyelin [cytosol] | several | - | - | 11581500, 10856719 Closed in the default model.
Transport of Sphingomyelin (D18:1/20:0), Active | ATP [cytosol] + H2O [cytosol] + Sm (D18:1/20:0), Sphingomyelin [cytosol] => ADP [cytosol] + H+ [cytosol] + Pi [cytosol] + Sm (D18:1/20:0), Sphingomyelin [extracellular] | several | 3.6.3.44 | ABCB1 or ABCC1 | - Closed in the default model.
Transport of Sphingomyelin (D18:1/20:1) | Sm (D18:1/20:1), Sphingomyelin [cytosol] => Sm (D18:1/20:1), Sphingomyelin [extracellular] | several | - | - | - Closed in the default model.
Transport of Sphingomyelin (D18:1/20:1), Vescicular | Sm (D18:1/20:1), Sphingomyelin [extracellular] => Sm (D18:1/20:1), Sphingomyelin [cytosol] | several | - | - | 11581500, 10856719 Closed in the default model.
Transport of Sphingomyelin (D18:1/20:1), Active | ATP [cytosol] + H2O [cytosol] + Sm (D18:1/20:1), Sphingomyelin [cytosol] => ADP [cytosol] + H+ [cytosol] + Pi [cytosol] + Sm (D18:1/20:1), Sphingomyelin [extracellular] | several | 3.6.3.44 | ABCB1 or ABCC1 | - Closed in the default model.
Transport of Sphingomyelin (D18:1/21:0) | Sm (D18:1/21:0), Sphingomyelin [cytosol] => Sm (D18:1/21:0), Sphingomyelin [extracellular] | several | - | - | - Closed in the default model.
Transport of Sphingomyelin (D18:1/21:0), Vescicular | Sm (D18:1/21:0), Sphingomyelin [extracellular] => Sm (D18:1/21:0), Sphingomyelin [cytosol] | several | - | - | 11581500, 10856719 Closed in the default model.
Transport of Sphingomyelin (D18:1/21:0), Active | ATP [cytosol] + H2O [cytosol] + Sm (D18:1/21:0), Sphingomyelin [cytosol] => ADP [cytosol] + H+ [cytosol] + Pi [cytosol] + Sm (D18:1/21:0), Sphingomyelin [extracellular] | several | 3.6.3.44 | ABCB1 or ABCC1 | - Closed in the default model.
Transport of Sphingomyelin (D18:1/22:0) | Sm (D18:1/22:0), Sphingomyelin [cytosol] => Sm (D18:1/22:0), Sphingomyelin [extracellular] | several | - | - | - Closed in the default model.
Transport of Sphingomyelin (D18:1/22:0), Vescicular Transport | Sm (D18:1/22:0), Sphingomyelin [extracellular] => Sm (D18:1/22:0), Sphingomyelin [cytosol] | several | - | - | 11581500, 10856719 Closed in the default model.
Transport of Sphingomyelin (D18:1/22:0), Active Transport | ATP [cytosol] + H2O [cytosol] + Sm (D18:1/22:0), Sphingomyelin [cytosol] => ADP [cytosol] + H+ [cytosol] + Pi [cytosol] + Sm (D18:1/22:0), Sphingomyelin [extracellular] | several | 3.6.3.44 | ABCB1 or ABCC1 | - Closed in the default model.
Transport of Sphingomyelin (D18:1/22:1) | Sm (D18:1/22:1), Sphingomyelin [cytosol] => Sm (D18:1/22:1), Sphingomyelin [extracellular] | several | 2.3.1.13 | - | - Closed in the default model.
Transport of Sphingomyelin (D18:1/22:1), Vescicular | Sm (D18:1/22:1), Sphingomyelin [extracellular] => Sm (D18:1/22:1), Sphingomyelin [cytosol] | several | - | - | 11581500, 10856719 Closed in the default model.
Transport of Sphingomyelin (D18:1/22:1), Active | ATP [cytosol] + H2O [cytosol] + Sm (D18:1/22:1), Sphingomyelin [cytosol] => ADP [cytosol] + H+ [cytosol] + Pi [cytosol] + Sm (D18:1/22:1), Sphingomyelin [extracellular] | several | 3.6.3.44 | ABCB1 or ABCC1 | - Closed in the default model.
Transport of Sphingomyelin (D18:1/23:0) | Sm (D18:1/23:0), Sphingomyelin [cytosol] => Sm (D18:1/23:0), Sphingomyelin [extracellular] | several | - | - | - Closed in the default model.
Transport of Sphingomyelin (D18:1/23:0), Vescicular | Sm (D18:1/23:0), Sphingomyelin [extracellular] => Sm (D18:1/23:0), Sphingomyelin [cytosol] | several | - | - | 11581500, 10856719 Closed in the default model.
Transport of Sphingomyelin (D18:1/23:0), Active | ATP [cytosol] + H2O [cytosol] + Sm (D18:1/23:0), Sphingomyelin [cytosol] => ADP [cytosol] + H+ [cytosol] + Pi [cytosol] + Sm (D18:1/23:0), Sphingomyelin [extracellular] | several | 3.6.3.44 | ABCB1 or ABCC1 | - Closed in the default model.
Transport of Sphingomyelin (D18:0/24:0) | Sm (D18:0/24:0), Sphingomyelin [cytosol] => Sm (D18:0/24:0), Sphingomyelin [extracellular] | several | - | - | - Closed in the default model.
Transport of Sphingomyelin (D18:0/24:0), Vescicular Transport | Sm (D18:0/24:0), Sphingomyelin [extracellular] => Sm (D18:0/24:0), Sphingomyelin [cytosol] | several | - | - | 11581500, 10856719 Closed in the default model.
Transport of Sphingomyelin (D18:0/24:0), Active Transport | ATP [cytosol] + H2O [cytosol] + Sm (D18:0/24:0), Sphingomyelin [cytosol] => ADP [cytosol] + H+ [cytosol] + Pi [cytosol] + Sm (D18:0/24:0), Sphingomyelin [extracellular] | several | 3.6.3.44 | ABCB1 or ABCC1 | - Closed in the default model.
Transport of Sphingomyelin (D18:0/25:0) | Sm (D18:0/25:0), Sphingomyelin [cytosol] => Sm (D18:0/25:0), Sphingomyelin [extracellular] | several | - | - | - Closed in the default model.
Transport of Sphingomyelin (D18:0/25:0), Vescicular Transport | Sm (D18:0/25:0), Sphingomyelin [extracellular] => Sm (D18:0/25:0), Sphingomyelin [cytosol] | several | - | - | 11581500, 10856719 Closed in the default model.
Transport of Sphingomyelin (D18:0/25:0), Active Transport | ATP [cytosol] + H2O [cytosol] + Sm (D18:0/25:0), Sphingomyelin [cytosol] => ADP [cytosol] + H+ [cytosol] + Pi [cytosol] + Sm (D18:0/25:0), Sphingomyelin [extracellular] | several | 3.6.3.44 | ABCB1 or ABCC1 | - Closed in the default model.
Transport of 2-Hydroxy-Isocaproate, Extracellular, Uptake | 2-Hydroxy-Isocaproate [extracellular] => 2-Hydroxy-Isocaproate [cytosol] | several | 3.6.3.44 | - | - Closed in the default model.
Transport of 2-Hydroxy-Isocaproate, Extracellular, Secretion | 2-Hydroxy-Isocaproate [cytosol] => 2-Hydroxy-Isocaproate [extracellular] | several | - | - | - Closed in the default model.
Facilitated Diffusion via Aquaporin into Extracellular Space | methylamine [cytosol] <=> methylamine [extracellular] | several | 3.6.3.44 | AQP8 | 15948717
Transport via Proton Antiport (Ammonium Transporter Rh Type C Or Type B) into Extracellular Space | H+ [cytosol] + methylamine [extracellular] => H+ [extracellular] + methylamine [cytosol] | several | - | RHBG or RHCG | - Closed in the default model.
Uptake via Octn2 Transporter into Extracellular Space | Na+ [extracellular] + hexadecenoylcarnitine(9) [extracellular] => hexadecenoylcarnitine(9) [cytosol] + Na+ [cytosol] | several | - | SLC1A5 or SLC22A5 | 9685390, 11306651 Closed in the default model.
Passive Diffusion into Extracellular Space | hexadecenoylcarnitine(9) [cytosol] <=> hexadecenoylcarnitine(9) [extracellular] | several | - | - | 26037250
Transport As Vitamin D | calcitriol [extracellular] => calcitriol [cytosol] | several | - | NPC1L1 or SCARB1 or CD36 | -
Assumed Passive Diffusion into Extracellular Space | calcitriol [cytosol] => calcitriol [extracellular] | several | - | - | - Closed in the default model.
Transport of Apo B, Extracellular | apoB100 [cytosol] => apoB100 [extracellular] | several | - | - | - Closed in the default model.
Transport of Apo B, Extracellular | apoB100 [extracellular] => apoB100 [cytosol] | several | - | - | - Closed in the default model.
Transport of Apo C1, Extracellular | apoC1 [cytosol] => apoC1 [extracellular] | several | - | - | - Closed in the default model.
Transport of Apo C1, Extracellular | apoC1 [extracellular] => apoC1 [cytosol] | several | - | - | - Closed in the default model.
Transport of Apo C2, Extracellular | apoC2 [cytosol] => apoC2 [extracellular] | several | - | - | - Closed in the default model.
Transport of Apo C2, Extracellular | apoC2 [extracellular] => apoC2 [cytosol] | several | - | - | - Closed in the default model.
Transport of Apo C3, Extracellular | apoC3 [cytosol] => apoC3 [extracellular] | several | - | - | - Closed in the default model.
Transport of Apo C3, Extracellular | apoC3 [extracellular] => apoC3 [cytosol] | several | - | - | - Closed in the default model.
Transport of Apo E, Extracellular | apoE [cytosol] => apoE [extracellular] | several | - | - | -
Transport of Apo E, Extracellular | apoE [extracellular] => apoE [cytosol] | several | - | - | - Closed in the default model.
12-Dehydrocholic acid ABC bile acid transporter | ATP [cytosol] + H2O [cytosol] + 12-Dehydrocholic acid; 12-Oxodeoxycholic acid; 12oxo-3alpha,7alpha-Dihydroxy-5beta-cholan-24-oic acid [cytosol] => ADP [cytosol] + H+ [cytosol] + Pi [cytosol] + 12-Dehydrocholic acid; 12-Oxodeoxycholic acid; 12oxo-3alpha,7alpha-Dihydroxy-5beta-cholan-24-oic acid [extracellular] | several | - | ABCC2 or ABCB11 or ABCC3 or ABCC4 | 25210150, 26579438, 23506869 Closed in the default model.
12-Dehydrocholic acid transport via bicarbonate countertransport | HCO3- [cytosol] + 12-Dehydrocholic acid; 12-Oxodeoxycholic acid; 12oxo-3alpha,7alpha-Dihydroxy-5beta-cholan-24-oic acid [extracellular] => HCO3- [extracellular] + 12-Dehydrocholic acid; 12-Oxodeoxycholic acid; 12oxo-3alpha,7alpha-Dihydroxy-5beta-cholan-24-oic acid [cytosol] | several | - | SLCO1B3 or SLCO1B1 or SLC51A or SLC51B | 25210150, 26579438 Closed in the default model.
12-Dehydrocholic acid transport via sodium cotransport | 2 Na+ [extracellular] + 12-Dehydrocholic acid; 12-Oxodeoxycholic acid; 12oxo-3alpha,7alpha-Dihydroxy-5beta-cholan-24-oic acid [extracellular] => 2 Na+ [cytosol] + 12-Dehydrocholic acid; 12-Oxodeoxycholic acid; 12oxo-3alpha,7alpha-Dihydroxy-5beta-cholan-24-oic acid [cytosol] | several | - | SLC10A1 or SLC10A2 | 25210150, 26579438 Closed in the default model.
3-Dehydrochenodeoxycholic acid ABC bile acid transporter | ATP [cytosol] + H2O [cytosol] + 3-Dehydrochenodeoxychollyc acid; 7oxo-3alpha-hydroxy-5beta-cholan-24-oic acid [cytosol] => ADP [cytosol] + H+ [cytosol] + Pi [cytosol] + 3-Dehydrochenodeoxychollyc acid; 7oxo-3alpha-hydroxy-5beta-cholan-24-oic acid [extracellular] | several | - | ABCC2 or ABCB11 or ABCC3 or ABCC4 | 25210150, 26579438, 23506869 Closed in the default model.
3-Dehydrochenodeoxycholic acid transport via bicarbonate countertransport | HCO3- [cytosol] + 3-Dehydrochenodeoxychollyc acid; 7oxo-3alpha-hydroxy-5beta-cholan-24-oic acid [extracellular] => HCO3- [extracellular] + 3-Dehydrochenodeoxychollyc acid; 7oxo-3alpha-hydroxy-5beta-cholan-24-oic acid [cytosol] | several | - | SLCO1B3 or SLCO1B1 or SLC51A or SLC51B | 25210150, 26579438 Closed in the default model.
3-Dehydrochenodeoxycholic acid transport via sodium cotransport | 2 Na+ [extracellular] + 3-Dehydrochenodeoxychollyc acid; 7oxo-3alpha-hydroxy-5beta-cholan-24-oic acid [extracellular] => 2 Na+ [cytosol] + 3-Dehydrochenodeoxychollyc acid; 7oxo-3alpha-hydroxy-5beta-cholan-24-oic acid [cytosol] | several | - | SLC10A1 or SLC10A2 | 25210150, 26579438 Closed in the default model.
3-Dehydrocholic acid  ABC bile acid transporter | ATP [cytosol] + H2O [cytosol] + 3-Dehydrocholic acid; 3oxo-7alpha,12alpha-Dihydroxy-5beta-cholan-24-oic acid [cytosol] => ADP [cytosol] + H+ [cytosol] + Pi [cytosol] + 3-Dehydrocholic acid; 3oxo-7alpha,12alpha-Dihydroxy-5beta-cholan-24-oic acid [extracellular] | several | - | ABCC2 or ABCB11 or ABCC3 or ABCC4 | 25210150, 26579438, 23506869 Closed in the default model.
3-Dehydrocholic acid  transport via bicarbonate countertransport | HCO3- [cytosol] + 3-Dehydrocholic acid; 3oxo-7alpha,12alpha-Dihydroxy-5beta-cholan-24-oic acid [extracellular] => HCO3- [extracellular] + 3-Dehydrocholic acid; 3oxo-7alpha,12alpha-Dihydroxy-5beta-cholan-24-oic acid [cytosol] | several | - | SLCO1B3 or SLCO1B1 or SLC51A or SLC51B | 25210150, 26579438 Closed in the default model.
3-Dehydrocholic acid  transport via sodium cotransport | 2 Na+ [extracellular] + 3-Dehydrocholic acid; 3oxo-7alpha,12alpha-Dihydroxy-5beta-cholan-24-oic acid [extracellular] => 2 Na+ [cytosol] + 3-Dehydrocholic acid; 3oxo-7alpha,12alpha-Dihydroxy-5beta-cholan-24-oic acid [cytosol] | several | - | SLC10A1 or SLC10A2 | 25210150, 26579438 Closed in the default model.
3-dehydro-deoxycholic acid ABC bile acid transporter | ATP [cytosol] + H2O [cytosol] + 3-dehydro-Deoxycholate [cytosol] => ADP [cytosol] + H+ [cytosol] + Pi [cytosol] + 3-dehydro-Deoxycholate [extracellular] | several | - | ABCC2 or ABCB11 or ABCC3 | 25210150, 26579438 Closed in the default model.
3-dehydro-deoxycholic acid transport via bicarbonate countertransport | HCO3- [cytosol] + 3-dehydro-Deoxycholate [extracellular] => HCO3- [extracellular] + 3-dehydro-Deoxycholate [cytosol] | several | - | SLCO1B3 or SLCO1B1 or SLC51A or SLC51B | 25210150, 26579438 Closed in the default model.
3-dehydro-deoxycholic acid transport via sodium cotransport | 2 Na+ [extracellular] + 3-dehydro-Deoxycholate [extracellular] => 2 Na+ [cytosol] + 3-dehydro-Deoxycholate [cytosol] | several | - | SLC10A1 or SLC10A2 | 25210150, 26579438 Closed in the default model.
3-dehydro-lithocholic acid ABC bile acid transporter | ATP [cytosol] + H2O [cytosol] + 3-dehydro-Lithocholate [cytosol] => ADP [cytosol] + H+ [cytosol] + Pi [cytosol] + 3-dehydro-Lithocholate [extracellular] | several | - | ABCC2 or ABCB11 or ABCC3 | 25210150, 26579438 Closed in the default model.
3-dehydro-lithocholic acid transport via bicarbonate countertransport | HCO3- [cytosol] + 3-dehydro-Lithocholate [extracellular] => HCO3- [extracellular] + 3-dehydro-Lithocholate [cytosol] | several | - | SLCO1B3 or SLCO1B1 or SLC51A or SLC51B | 25210150, 26579438 Closed in the default model.
3-dehydro-lithocholic acid transport via sodium cotransport | 2 Na+ [extracellular] + 3-dehydro-Lithocholate [extracellular] => 2 Na+ [cytosol] + 3-dehydro-Lithocholate [cytosol] | several | - | SLC10A1 or SLC10A2 | 25210150, 26579438 Closed in the default model.
7-Dehydrochenodeoxycholic acid ABC bile acid transporter | ATP [cytosol] + H2O [cytosol] + 7-Dehydrochenodeoxycholic acid; 7oxo-3alpha-hydroxy-5beta-cholan-24-oic acid [cytosol] => ADP [cytosol] + H+ [cytosol] + Pi [cytosol] + 7-Dehydrochenodeoxycholic acid; 7oxo-3alpha-hydroxy-5beta-cholan-24-oic acid [extracellular] | several | - | ABCC2 or ABCB11 or ABCC3 or ABCC4 | 25210150, 26579438, 23506869 Closed in the default model.
7-Dehydrochenodeoxycholic acid transport via bicarbonate countertransport | HCO3- [cytosol] + 7-Dehydrochenodeoxycholic acid; 7oxo-3alpha-hydroxy-5beta-cholan-24-oic acid [extracellular] => HCO3- [extracellular] + 7-Dehydrochenodeoxycholic acid; 7oxo-3alpha-hydroxy-5beta-cholan-24-oic acid [cytosol] | several | - | SLCO1B3 or SLCO1B1 or SLC51A or SLC51B | 25210150, 26579438 Closed in the default model.
7-Dehydrochenodeoxycholic acid transport via sodium cotransport | 2 Na+ [extracellular] + 7-Dehydrochenodeoxycholic acid; 7oxo-3alpha-hydroxy-5beta-cholan-24-oic acid [extracellular] => 2 Na+ [cytosol] + 7-Dehydrochenodeoxycholic acid; 7oxo-3alpha-hydroxy-5beta-cholan-24-oic acid [cytosol] | several | - | SLC10A1 or SLC10A2 | 25210150, 26579438 Closed in the default model.
7-Dehydrocholic acid ABC bile acid transporter | ATP [cytosol] + H2O [cytosol] + 7-Dehydrocholic acid; 7-Oxodeoxycholic acid; 7oxo-3alpha,12alpha-Dihydroxy-5beta-cholan-24-oic acid [cytosol] => ADP [cytosol] + H+ [cytosol] + Pi [cytosol] + 7-Dehydrocholic acid; 7-Oxodeoxycholic acid; 7oxo-3alpha,12alpha-Dihydroxy-5beta-cholan-24-oic acid [extracellular] | several | - | ABCC2 or ABCB11 or ABCC3 or ABCC4 | 25210150, 26579438, 23506869 Closed in the default model.
7-Dehydrocholic acid transport via bicarbonate countertransport | HCO3- [cytosol] + 7-Dehydrocholic acid; 7-Oxodeoxycholic acid; 7oxo-3alpha,12alpha-Dihydroxy-5beta-cholan-24-oic acid [extracellular] => HCO3- [extracellular] + 7-Dehydrocholic acid; 7-Oxodeoxycholic acid; 7oxo-3alpha,12alpha-Dihydroxy-5beta-cholan-24-oic acid [cytosol] | several | - | SLCO1B3 or SLCO1B1 or SLC51A or SLC51B | 25210150, 26579438 Closed in the default model.
7-Dehydrocholic acid transport via sodium cotransport | 2 Na+ [extracellular] + 7-Dehydrocholic acid; 7-Oxodeoxycholic acid; 7oxo-3alpha,12alpha-Dihydroxy-5beta-cholan-24-oic acid [extracellular] => 2 Na+ [cytosol] + 7-Dehydrocholic acid; 7-Oxodeoxycholic acid; 7oxo-3alpha,12alpha-Dihydroxy-5beta-cholan-24-oic acid [cytosol] | several | - | SLC10A1 or SLC10A2 | 25210150, 26579438 Closed in the default model.
Cholic acid 3-sulfate ABC bile acid transporter | ATP [cytosol] + H2O [cytosol] + Cholic acid 3-sulfate [cytosol] => ADP [cytosol] + H+ [cytosol] + Pi [cytosol] + Cholic acid 3-sulfate [extracellular] | several | - | ABCC2 or ABCC3 or ABCG2 or ABCC4 | 19131563, 25210150 Closed in the default model.
Cholic acid 3-sulfate transport via bicarbonate countertransport | HCO3- [cytosol] + Cholic acid 3-sulfate [extracellular] => HCO3- [extracellular] + Cholic acid 3-sulfate [cytosol] | several | - | SLCO1B3 or SLCO1B1 | 19131563 Closed in the default model.
Coprostanol ABC bile acid transporter | ATP [cytosol] + H2O [cytosol] + Coprostanol [cytosol] => ADP [cytosol] + H+ [cytosol] + Pi [cytosol] + Coprostanol [extracellular] | several | - | ABCC2 or ABCB11 or ABCC3 or ABCC4 | 25210150, 26579438, 23506869 Closed in the default model.
Coprostanol transport via bicarbonate countertransport | HCO3- [cytosol] + Coprostanol [extracellular] => HCO3- [extracellular] + Coprostanol [cytosol] | several | - | SLCO1B3 or SLCO1B1 or SLC51A or SLC51B | 25210150, 26579438 Closed in the default model.
Coprostanol transport via sodium cotransport | 2 Na+ [extracellular] + Coprostanol [extracellular] => 2 Na+ [cytosol] + Coprostanol [cytosol] | several | - | SLC10A1 or SLC10A2 | 25210150, 26579438 Closed in the default model.
Deoxycholic acid 3-sulfate ABC bile acid transporter | ATP [cytosol] + H2O [cytosol] + Deoxycholic acid 3-sulfate [cytosol] => ADP [cytosol] + H+ [cytosol] + Pi [cytosol] + Deoxycholic acid 3-sulfate [extracellular] | several | - | ABCC2 or ABCC3 or ABCG2 or ABCC4 | 19131563, 25210150 Closed in the default model.
Deoxycholic acid 3-sulfate transport via bicarbonate countertransport | HCO3- [cytosol] + Deoxycholic acid 3-sulfate [extracellular] => HCO3- [extracellular] + Deoxycholic acid 3-sulfate [cytosol] | several | - | SLCO1B3 or SLCO1B1 | 19131563 Closed in the default model.
Glycocholic acid 3-sulfate ABC bile acid transporter | ATP [cytosol] + H2O [cytosol] + Glycocholic acid 3-sulfate [cytosol] => ADP [cytosol] + H+ [cytosol] + Pi [cytosol] + Glycocholic acid 3-sulfate [extracellular] | several | - | ABCC2 or ABCC3 or ABCG2 or ABCC4 | 19131563, 25210150 Closed in the default model.
Glycocholic acid 3-sulfate transport via bicarbonate countertransport | HCO3- [cytosol] + Glycocholic acid 3-sulfate [extracellular] => HCO3- [extracellular] + Glycocholic acid 3-sulfate [cytosol] | several | - | SLCO1B3 or SLCO1B1 | 19131563 Closed in the default model.
Glycochenodeoxycholic acid 3-sulfate ABC bile acid transporter | ATP [cytosol] + H2O [cytosol] + Glycochenodeoxycholic acid 3-sulfate [cytosol] => ADP [cytosol] + H+ [cytosol] + Pi [cytosol] + Glycochenodeoxycholic acid 3-sulfate [extracellular] | several | - | ABCC2 or ABCC3 or ABCG2 or ABCC4 | 19131563, 25210150 Closed in the default model.
Glycochenodeoxycholic acid 3-sulfate via bicarbonate countertransport | HCO3- [cytosol] + Glycochenodeoxycholic acid 3-sulfate [extracellular] => HCO3- [extracellular] + Glycochenodeoxycholic acid 3-sulfate [cytosol] | several | - | SLCO1B3 or SLCO1B1 | 19131563 Closed in the default model.
Glycodeoxycholic acid 3-sulfate ABC bile acid transporter | ATP [cytosol] + H2O [cytosol] + Glycodeoxycholic acid 3-sulfate [cytosol] => ADP [cytosol] + H+ [cytosol] + Pi [cytosol] + Glycodeoxycholic acid 3-sulfate [extracellular] | several | - | ABCC2 or ABCC3 or ABCG2 or ABCC4 | 19131563, 25210150 Closed in the default model.
Glycodeoxycholic acid 3-sulfate via bicarbonate countertransport | HCO3- [cytosol] + Glycodeoxycholic acid 3-sulfate [extracellular] => HCO3- [extracellular] + Glycodeoxycholic acid 3-sulfate [cytosol] | several | - | SLCO1B3 or SLCO1B1 | 19131563 Closed in the default model.
Glycoursodeoxycholic acid 3-sulfate ABC bile acid transporter | ATP [cytosol] + H2O [cytosol] + Glycoursodeoxycholic acid 3-sulfate [cytosol] => ADP [cytosol] + H+ [cytosol] + Pi [cytosol] + Glycoursodeoxycholic acid 3-sulfate [extracellular] | several | - | ABCC2 or ABCC3 or ABCG2 or ABCC4 | 19131563, 25210150 Closed in the default model.
Glycoursodeoxycholic acid 3-sulfate via bicarbonate countertransport | HCO3- [cytosol] + Glycoursodeoxycholic acid 3-sulfate [extracellular] => HCO3- [extracellular] + Glycoursodeoxycholic acid 3-sulfate [cytosol] | several | - | SLCO1B3 or SLCO1B1 | 19131563 Closed in the default model.
hyocholic acid ABC bile acid transporter | ATP [cytosol] + H2O [cytosol] + Hyocholic acid; gamma-Muricholate [cytosol] => ADP [cytosol] + H+ [cytosol] + Pi [cytosol] + Hyocholic acid; gamma-Muricholate [extracellular] | several | - | ABCC2 or ABCB11 or ABCC3 | 25210150, 26579438 Closed in the default model.
hyocholic acid transport via bicarbonate countertransport | HCO3- [cytosol] + Hyocholic acid; gamma-Muricholate [extracellular] => HCO3- [extracellular] + Hyocholic acid; gamma-Muricholate [cytosol] | several | - | SLCO1B3 or SLCO1B1 or SLC51A or SLC51B | 25210150, 26579438 Closed in the default model.
Bile salt transport (hyocholic acid) | Hyocholic acid; gamma-Muricholate [cytosol] => Hyocholic acid; gamma-Muricholate [endoplasmic reticulum] | several | - | - | 15975683 Closed in the default model.
hyocholic acid transport via sodium cotransport | 2 Na+ [extracellular] + Hyocholic acid; gamma-Muricholate [extracellular] => 2 Na+ [cytosol] + Hyocholic acid; gamma-Muricholate [cytosol] | several | - | SLC10A1 or SLC10A2 | 25210150, 26579438 Closed in the default model.
Isochenodeoxycholic acid ABC bile acid transporter | ATP [cytosol] + H2O [cytosol] + Isochenodeoxycholic acid; 3beta,7alpha-Dihydroxy-5beta-cholanic acid [cytosol] => ADP [cytosol] + H+ [cytosol] + Pi [cytosol] + Isochenodeoxycholic acid; 3beta,7alpha-Dihydroxy-5beta-cholanic acid [extracellular] | several | - | ABCC2 or ABCB11 or ABCC3 or ABCC4 | 25210150, 26579438, 23506869 Closed in the default model.
Isochenodeoxycholic acid transport via bicarbonate countertransport | HCO3- [cytosol] + Isochenodeoxycholic acid; 3beta,7alpha-Dihydroxy-5beta-cholanic acid [extracellular] => HCO3- [extracellular] + Isochenodeoxycholic acid; 3beta,7alpha-Dihydroxy-5beta-cholanic acid [cytosol] | several | - | SLCO1B3 or SLCO1B1 or SLC51A or SLC51B | 25210150, 26579438 Closed in the default model.
Isochenodeoxycholic acid transport via sodium cotransport | 2 Na+ [extracellular] + Isochenodeoxycholic acid; 3beta,7alpha-Dihydroxy-5beta-cholanic acid [extracellular] => 2 Na+ [cytosol] + Isochenodeoxycholic acid; 3beta,7alpha-Dihydroxy-5beta-cholanic acid [cytosol] | several | - | SLC10A1 or SLC10A2 | 25210150, 26579438 Closed in the default model.
Isocholic acid ABC bile acid transporter | ATP [cytosol] + H2O [cytosol] + Isochenodeoxycholic acid; 3beta,7alpha,12alpha-Trihydroxy-5beta-cholanic acid [cytosol] => ADP [cytosol] + H+ [cytosol] + Pi [cytosol] + Isochenodeoxycholic acid; 3beta,7alpha,12alpha-Trihydroxy-5beta-cholanic acid [extracellular] | several | - | ABCC2 or ABCB11 or ABCC3 or ABCC4 | 25210150, 26579438, 23506869 Closed in the default model.
Isocholic acid transport via bicarbonate countertransport | HCO3- [cytosol] + Isochenodeoxycholic acid; 3beta,7alpha,12alpha-Trihydroxy-5beta-cholanic acid [extracellular] => HCO3- [extracellular] + Isochenodeoxycholic acid; 3beta,7alpha,12alpha-Trihydroxy-5beta-cholanic acid [cytosol] | several | - | SLCO1B3 or SLCO1B1 or SLC51A or SLC51B | 25210150, 26579438 Closed in the default model.
Isocholic acid transport via sodium cotransport | 2 Na+ [extracellular] + Isochenodeoxycholic acid; 3beta,7alpha,12alpha-Trihydroxy-5beta-cholanic acid [extracellular] => 2 Na+ [cytosol] + Isochenodeoxycholic acid; 3beta,7alpha,12alpha-Trihydroxy-5beta-cholanic acid [cytosol] | several | - | SLC10A1 or SLC10A2 | 25210150, 26579438 Closed in the default model.
Lithocholic acid 3-sulfate ABC bile acid transporter | ATP [cytosol] + H2O [cytosol] + Lithocholic acid 3-sulfate [cytosol] => ADP [cytosol] + H+ [cytosol] + Pi [cytosol] + Lithocholic acid 3-sulfate [extracellular] | several | - | ABCC2 or ABCC3 or ABCG2 or ABCC4 | 19131563, 25210150 Closed in the default model.
Lithocholic acid 3-sulfate transport via bicarbonate countertransport | HCO3- [cytosol] + Lithocholic acid 3-sulfate [extracellular] => HCO3- [extracellular] + Lithocholic acid 3-sulfate [cytosol] | several | - | SLCO1B3 or SLCO1B1 | 19131563 Closed in the default model.
Taurocholic acid 3-sulfate ABC bile acid transporter | ATP [cytosol] + H2O [cytosol] + Taurocholic acid 3-sulfate [cytosol] => ADP [cytosol] + H+ [cytosol] + Pi [cytosol] + Taurocholic acid 3-sulfate [extracellular] | several | - | ABCC2 or ABCC3 or ABCG2 or ABCC4 | 19131563, 25210150 Closed in the default model.
Taurocholic acid 3-sulfate transport via bicarbonate countertransport | HCO3- [cytosol] + Taurocholic acid 3-sulfate [extracellular] => HCO3- [extracellular] + Taurocholic acid 3-sulfate [cytosol] | several | - | SLCO1B3 or SLCO1B1 | 19131563 Closed in the default model.
Taurochenodeoxycholic acid 3-sulfate ABC bile acid transporter | ATP [cytosol] + H2O [cytosol] + Taurochenodeoxycholic acid 3-sulfate [cytosol] => ADP [cytosol] + H+ [cytosol] + Pi [cytosol] + Taurochenodeoxycholic acid 3-sulfate [extracellular] | several | - | ABCC2 or ABCC3 or ABCG2 or ABCC4 | 19131563, 25210150 Closed in the default model.
Taurochenodeoxycholic acid 3-sulfate transport via bicarbonate countertransport | HCO3- [cytosol] + Taurochenodeoxycholic acid 3-sulfate [extracellular] => HCO3- [extracellular] + Taurochenodeoxycholic acid 3-sulfate [cytosol] | several | - | SLCO1B3 or SLCO1B1 | 19131563 Closed in the default model.
Taurodeoxycholic acid 3-sulfate ABC bile acid transporter | ATP [cytosol] + H2O [cytosol] + Taurodeoxycholic acid 3-sulfate [cytosol] => ADP [cytosol] + H+ [cytosol] + Pi [cytosol] + Taurodeoxycholic acid 3-sulfate [extracellular] | several | - | ABCC2 or ABCC3 or ABCG2 or ABCC4 | 19131563, 25210150 Closed in the default model.
Taurodeoxycholic acid 3-sulfate transport via bicarbonate countertransport | HCO3- [cytosol] + Taurodeoxycholic acid 3-sulfate [extracellular] => HCO3- [extracellular] + Taurodeoxycholic acid 3-sulfate [cytosol] | several | - | SLCO1B3 or SLCO1B1 | 19131563 Closed in the default model.
taurohyocholic acid ABC bile acid transporter | ATP [cytosol] + H2O [cytosol] + Taurohyocholic acid; N-(3alpha,6alpha,7alpha-Trihydroxy-5beta-cholan-24-oyl)taurine [cytosol] => ADP [cytosol] + H+ [cytosol] + Pi [cytosol] + Taurohyocholic acid; N-(3alpha,6alpha,7alpha-Trihydroxy-5beta-cholan-24-oyl)taurine [extracellular] | several | - | ABCC2 or ABCB11 or ABCC3 | 25210150, 26579438 Closed in the default model.
taurohyocholic acid transport via bicarbonate countertransport | HCO3- [cytosol] + Taurohyocholic acid; N-(3alpha,6alpha,7alpha-Trihydroxy-5beta-cholan-24-oyl)taurine [extracellular] => HCO3- [extracellular] + Taurohyocholic acid; N-(3alpha,6alpha,7alpha-Trihydroxy-5beta-cholan-24-oyl)taurine [cytosol] | several | - | SLCO1B3 or SLCO1B1 or SLC51A or SLC51B | 25210150, 26579438 Closed in the default model.
taurohyocholic acid transport via sodium cotransport | 2 Na+ [extracellular] + Taurohyocholic acid; N-(3alpha,6alpha,7alpha-Trihydroxy-5beta-cholan-24-oyl)taurine [extracellular] => 2 Na+ [cytosol] + Taurohyocholic acid; N-(3alpha,6alpha,7alpha-Trihydroxy-5beta-cholan-24-oyl)taurine [cytosol] | several | - | SLC10A1 or SLC10A2 | 25210150, 26579438 Closed in the default model.
Tauroursodeoxycholic acid 3-sulfate ABC bile acid transporter | ATP [cytosol] + H2O [cytosol] + Tauroursodeoxycholic acid 3-sulfate [cytosol] => ADP [cytosol] + H+ [cytosol] + Pi [cytosol] + Tauroursodeoxycholic acid 3-sulfate [extracellular] | several | - | ABCC2 or ABCC3 or ABCG2 or ABCC4 | 19131563, 25210150 Closed in the default model.
Tauroursodeoxycholic acid 3-sulfate transport via bicarbonate countertransport | HCO3- [cytosol] + Tauroursodeoxycholic acid 3-sulfate [extracellular] => HCO3- [extracellular] + Tauroursodeoxycholic acid 3-sulfate [cytosol] | several | - | SLCO1B3 or SLCO1B1 | 19131563 Closed in the default model.
Ursocholic acid ABC bile acid transporter | ATP [cytosol] + H2O [cytosol] + Ursocholic acid; 3alpha,7beta,12alpha-Trihydroxy-5beta-cholan-24-oic acid; 3alpha,7beta,12alpha-Trihydroxy-5beta-cholanic acid; 7beta-Hydroxyisocholic acid; 7-Epicholic acid [cytosol] => ADP [cytosol] + H+ [cytosol] + Pi [cytosol] + Ursocholic acid; 3alpha,7beta,12alpha-Trihydroxy-5beta-cholan-24-oic acid; 3alpha,7beta,12alpha-Trihydroxy-5beta-cholanic acid; 7beta-Hydroxyisocholic acid; 7-Epicholic acid [extracellular] | several | - | ABCC2 or ABCB11 or ABCC3 or ABCC4 | 25210150, 26579438, 23506869 Closed in the default model.
Ursocholic acid transport via bicarbonate countertransport | HCO3- [cytosol] + Ursocholic acid; 3alpha,7beta,12alpha-Trihydroxy-5beta-cholan-24-oic acid; 3alpha,7beta,12alpha-Trihydroxy-5beta-cholanic acid; 7beta-Hydroxyisocholic acid; 7-Epicholic acid [extracellular] => HCO3- [extracellular] + Ursocholic acid; 3alpha,7beta,12alpha-Trihydroxy-5beta-cholan-24-oic acid; 3alpha,7beta,12alpha-Trihydroxy-5beta-cholanic acid; 7beta-Hydroxyisocholic acid; 7-Epicholic acid [cytosol] | several | - | SLCO1B3 or SLCO1B1 or SLC51A or SLC51B | 25210150, 26579438 Closed in the default model.
Ursocholic acid transport via sodium cotransport | 2 Na+ [extracellular] + Ursocholic acid; 3alpha,7beta,12alpha-Trihydroxy-5beta-cholan-24-oic acid; 3alpha,7beta,12alpha-Trihydroxy-5beta-cholanic acid; 7beta-Hydroxyisocholic acid; 7-Epicholic acid [extracellular] => 2 Na+ [cytosol] + Ursocholic acid; 3alpha,7beta,12alpha-Trihydroxy-5beta-cholan-24-oic acid; 3alpha,7beta,12alpha-Trihydroxy-5beta-cholanic acid; 7beta-Hydroxyisocholic acid; 7-Epicholic acid [cytosol] | several | - | SLC10A1 or SLC10A2 | 25210150, 26579438 Closed in the default model.
MAR10082 | ATP [cytosol] + H2O [cytosol] + omega-muricholic acid [cytosol] => ADP [cytosol] + H+ [cytosol] + Pi [cytosol] + omega-muricholic acid [extracellular] | several | - | ABCB11 or ABCC3 | 17404808, 19498215 Closed in the default model.
MAR10118 | 2 Na+ [extracellular] + omega-muricholic acid [extracellular] => 2 Na+ [cytosol] + omega-muricholic acid [cytosol] | several | - | SLC10A1 | 17404808, 19498215 Closed in the default model.
MAR10103 | ATP [cytosol] + H2O [cytosol] + hyocholic acid [cytosol] => ADP [cytosol] + H+ [cytosol] + Pi [cytosol] + hyocholic acid [extracellular] | several | - | ABCB11 or ABCC3 | 17404808, 19498215 Closed in the default model.
MAR10119 | 2 Na+ [extracellular] + hyocholic acid [extracellular] => 2 Na+ [cytosol] + hyocholic acid [cytosol] | several | - | SLC10A1 | 17404808, 19498215 Closed in the default model.
MAR10110 | ATP [cytosol] + H2O [cytosol] + dehydrocholic acid [cytosol] => ADP [cytosol] + H+ [cytosol] + Pi [cytosol] + dehydrocholic acid [extracellular] | several | - | ABCB11 or ABCC3 | 17404808, 19498215 Closed in the default model.
MAR10120 | 2 Na+ [extracellular] + dehydrocholic acid [extracellular] => 2 Na+ [cytosol] + dehydrocholic acid [cytosol] | several | - | SLC10A1 | 17404808, 19498215 Closed in the default model.
MAR10125 | ATP [cytosol] + H2O [cytosol] + tauro-hyodeoxycholic acid [cytosol] => ADP [cytosol] + H+ [cytosol] + Pi [cytosol] + tauro-hyodeoxycholic acid [extracellular] | several | - | ABCB11 or ABCC3 | 17404808, 19498215 Closed in the default model.
MAR10127 | 2 Na+ [extracellular] + tauro-hyodeoxycholic acid [extracellular] => 2 Na+ [cytosol] + tauro-hyodeoxycholic acid [cytosol] | several | - | SLC10A1 | 17404808, 19498215 Closed in the default model.
Boundary reactions, extracellular, both ways: lathosterol.

Subsystem: Transport reactions